Phenylalanine, tyrosine and tryptophan biosynthesis in Gardnerella vaginalis 284V
Subsystem of 698950.3 (emmamglass/Gardnerella_Pangenome), a genome-scale metabolic model of Gardnerella vaginalis 284V. It holds 12 reactions and 13 genes.
The model file names no subsystems; reactions are grouped by the subsystem or pathway that their identifiers have in BiGG, VMH, KEGG or MetaCyc, so a group may be only a fragment of its pathway.
Identifiers like vbr:A6E01_16510 are KEGG genes, often of other species, which seem to stand in for this genome's matching genes.

reaction | equation | compartment | EC | gene rule | PMID
rxn19253_c: L-Arogenate hydro-lyase (decarboxylating) | Pretyrosine + H+ => L-Phenylalanine + H2O + CO2 | cytosol | 4.2.1.51, 4.2.1.91 | vbr:A6E01_16510 or gvh:HMPREF9231_0415 or bbay:A4V04_08065 | -
rxn38710_c: ATP:shikimate 3-phosphotransferase | Shikimate + ATP <=> ADP + H+ + 3-phosphoshikimate | cytosol | 2.7.1.71 | gvg:HMPREF0421_21086 | -
rxn33166_c: 3-Phosphoshikimate 1-Carboxyvinyltransferase | Phosphoenolpyruvate + 3-phosphoshikimate => 5-O--1-Carboxyvinyl-3-phosphoshikimate + Phosphate | cytosol | 2.5.1.19 | gvg:HMPREF0421_20573 | -
rxn32460_c: Chorismate Synthase | 5-O--1-Carboxyvinyl-3-phosphoshikimate => Phosphate + Chorismate | cytosol | 4.2.3.5 | gvg:HMPREF0421_21087 | -
rxn33299_c: Chorismate Mutase | Chorismate => Prephenate | cytosol | 5.4.99.5 | gvh:HMPREF9231_0415 or gvh:HMPREF9231_1339 | -
rxn33346_c: Prephenate Dehydratase | Prephenate + H+ => Phenylpyruvate + H2O + CO2 | cytosol | 4.2.1.51, 4.2.1.91 | vbr:A6E01_16510 or gvh:HMPREF9231_0415 or bbay:A4V04_08065 | -
rxn33078_c: Prephenate Dehydrogenase | NAD + Prephenate => p-hydroxyphenylpyruvate + NADH + CO2 | cytosol | 1.3.1.12 | gvh:HMPREF9231_0416 | -
rxn38274_c: ANPRT | Anthranilate + PRPP => N-5-phosphoribosyl-anthranilate + PPi + H+ | cytosol | 2.4.2.18 | daa:AKL17_1428 | -
rxn38069_c: Dahpsyn-Rxn.N | H2O + Phosphoenolpyruvate + D-Erythrose4-phosphate => Phosphate + DAHP | cytosol | 2.5.1.54, 4.1.2.15 | gvg:HMPREF0421_20347 | -
rxn32559_c: 3-Dehydroquinate-Synthase-Rxn.D | DAHP => 5-Dehydroquinate + Phosphate | cytosol | 4.2.3.4 | gvg:HMPREF0421_21086 | -
rxn30580_c: 3-DEHYDROQUINATE-DEHYDRATASE-RXN | 5-Dehydroquinate <=> 3-Dehydroshikimate + H2O | cytosol | 4.2.1.10 | gvg:HMPREF0421_21085 | -
rxn27110_c: Shikimate 5-Dehydrogenase | NADP + Shikimate <=> NADPH + H+ + 3-Dehydroshikimate | cytosol | 1.1.1.25, 1.1.1.282 | ptp:RCA23_c30470 or gvh:HMPREF9231_0799 | -